Arginine and proline metabolism in Escherichia coli AD30
Subsystem of AGORA2 Escherichia coli AD30, a genome-scale metabolic model of Escherichia coli AD30, version 2.01. It holds 44 reactions and 65 genes.

- 1-Pyrroline-4-hydroxy-2-carboxylate + H2O + H+ <-> 2,5-Dioxopentanoate + Ammonium in the cytosol. 1-Pyrroline-4-hydroxy-2-carboxylate aminohydrolase (decyclizing) (EC 3.5.4.22), encoded by ECAD30_RS12825.
- 5-Deoxyadenosine + H2O -> 5-deoxyribose + Adenine in the cytosol. 5-deoxyadenosine nuclosidase, no gene assigned.
- trans-Aconitate + S-Adenosyl-L-methionine -> E-3-carboxy-2-pentenedioate 6-methyl ester + S-Adenosyl-L-homocysteine in the cytosol. Trans-aconitate methyltransferase (EC 2.1.1.144), encoded by ECAD30_RS22710 or WP_001286600.1.
- S-Adenosyl-L-methionine + [Myeline basic protein] L-arginine <-> S-Adenosyl-L-homocysteine + H+ + [Myeline basic protein] N(omega)-methyl-L-arginine in the cytosol. S-Adenosyl-L-methionine:[myelin-basic-protein]-arginine N-omega methyltransferase, encoded by WP_000096011.1.
- N(2)-acetyl-L-ornithine + 2-Oxoglutarate <-> 2-acetamido-5-oxopentanoate + L-glutamate in the cytosol. acetylornithine transaminase (EC 2.6.1.11), encoded by 1169664.3.3857_7.peg.
- ATP + L-glutamate -> ADP + L-Glutamate 5-phosphate in the cytosol. glutamate 5-kinase (EC 2.7.2.11), encoded by 1169664.3.2311.peg.
- L-Glutamate 5-phosphate + H+ + NADPH <-> L-Glutamate 5-semialdehyde + NADP+ + phosphate in the cytosol. Glutamate-5-semialdehyde dehydrogenase, reversible (EC 1.2.1.41), encoded by ECAD30_RS12185.
- N(2)-acetyl-L-ornithine + L-glutamate <-> N-acetyl-L-glutamate(2-) + Ornithine in the cytosol. ornithine transacetylase (EC 2.3.1.35), encoded by 1169664.3.3858.peg.
- N-acetyl-L-glutamate(2-) + ATP -> N-acetyl-L-gamma-glutamyl phosphate(3-) + ADP in the cytosol. acetylglutamate kinase (EC 2.7.2.8), encoded by (ECAD30_RS05050 or WP_001295507.1) or (WP_001295507.1 or ECAD30_RS05050).
- 4-Aminobutanoate + L-arginine <-> 4-Guanidinobutanoate + Ornithine in the cytosol. L-Arginine:glycine amidinotransferase, encoded by ECAD30_RS08760 or ECAD30_RS16185 or ECAD30_RS19275 or ECAD30_RS04990 or WP_000130189.1.
- 4-Guanidinobutanoate + H2O <-> 4-Aminobutanoate + Urea in the cytosol. 4-Guanidinobutanoate amidinohydrolase, encoded by WP_001469838.1 or ECAD30_RS12465.
- S-Adenosyl-L-methionine + H+ -> S-Adenosylmethioninamine + CO2 in the cytosol. Adenosylmethionine Decarboxylase (EC 4.1.1.50), encoded by ECAD30_RS16695.
- Allophanate + H2O + 3 H+ -> 2 CO2 + 2 Ammonium in the cytosol. allophanate hydrolase (EC 3.5.1.54), encoded by WP_000912724.1 or (ECAD30_RS05125 and ECAD30_RS05120).
- 4-Guanidinobutanamide + H2O -> 4-Guanidinobutanoate + Ammonium in the cytosol. amidase (EC 3.5.1.4), encoded by ECAD30_RS12070.
- H2O + 2-Phenylacetamide -> Ammonium + phenylacetate in the cytosol. amidase (EC 3.5.1.4), encoded by ECAD30_RS12070.
- Acetamide + H2O -> Acetate + Ammonium in the cytosol. amidase (EC 3.5.1.4), encoded by ECAD30_RS12070.
- Acrylamide + H2O -> acrylate + Ammonium in the cytosol. amidase (EC 3.5.1.4), encoded by ECAD30_RS12070.
- L-arginine + H+ -> agmatinium(2+) + CO2 in the cytosol. arginine decarboxylase (EC 4.1.1.19), encoded by ECAD30_RS11305 or ECAD30_RS14735 or (WP_000978651.1 or WP_001300904.1).
- agmatinium(2+) + H2O -> Putrescine + Urea in the cytosol. agmatinase (EC 3.5.3.11), encoded by ECAD30_RS14740 or WP_000105577.1.
- Putrescine + Spermidine <-> trimethylenediaminium + Homospermidine in the cytosol. Spermidine:putrescine 4-aminobutyltransferase, encoded by ECAD30_RS04950 or WP_001295694.1.
- 2 Putrescine <-> Homospermidine + Ammonium in the cytosol. Putrescine:putrescine 4-aminobutyltransferase (ammonia-forming), encoded by WP_001295694.1 or ECAD30_RS04950.
- 2-Oxoglutarate + Putrescine -> 4-Aminobutanal + L-glutamate in the cytosol. Putrescine Transaminase (EC 2.6.1.29), encoded by ECAD30_RS17695 or WP_001301395.1.
- L-arginine <-> D-arginine in the cytosol. Arginine racemase, encoded by ECAD30_RS06160 or ECAD30_RS19755.
- L-arginine + Succinyl-CoA -> CoA + H+ + N2-Succinyl-L-arginine in the cytosol. Arginine succinyltransferase (EC 2.3.1.109), encoded by WP_000989419.1 or ECAD30_RS21770.
- 2 H2O + 2 H+ + N2-Succinyl-L-arginine -> CO2 + 2 Ammonium + N2-Succinyl-L-ornithine in the cytosol. Succinylarginine dihydrolase (EC 2.6.1.69), encoded by ECAD30_RS21780 or WP_000995014.1.
- 2-Oxoglutarate + N2-Succinyl-L-ornithine -> L-glutamate + N2-Succinyl-L-glutamate 5-semialdehyde in the cytosol. Succinylornithine transaminase (EC 2.6.1.81), encoded by ECAD30_RS21765.
- H2O + NAD+ + N2-Succinyl-L-glutamate 5-semialdehyde -> 2 H+ + NADH + N2-Succinyl-L-glutamate in the cytosol. Succinylglutamic semialdehyde dehydrogenase (EC 1.2.1.71), encoded by ECAD30_RS21775.
- H2O + N2-Succinyl-L-glutamate -> L-glutamate + Succinate in the cytosol. Succinylglutamate desuccinylase (EC 3.5.1.96), encoded by (ECAD30_RS21785 or WP_000368506.1) or (WP_000368506.1 or ECAD30_RS21785).
- ATP + CO2 + Ammonium -> ADP + Carbamoyl phosphate + 2 H+ in the cytosol. Carbamate kinase, encoded by ECAD30_RS12405 or WP_000855388.1 or ECAD30_RS04250 or WP_000661619.1.
- N(2)-acetyl-L-ornithine + Carbamoyl phosphate -> N-Acetyl-L-citrulline + phosphate in the cytosol. N-acetylornithine carbamoyltransferase (EC 2.1.3.9), encoded by WP_000087280.1 or ECAD30_RS14750 or WP_000098614.1 or ECAD30_RS19270.
- creatinine + H2O + H+ <-> N-Methylhydantoin + Ammonium in the cytosol. Creatinine iminohydrolase, encoded by ECAD30_RS09490 or WP_001176295.1.
- 2-Oxoglutarate + erythro-4-hydroxy-L-glutamate(1-) -> 4-hydroxy-2-oxoglutarate(2-) + L-glutamate in the cytosol. L-Erythro-4-Hydroxyglutamate:2-Oxoglutarate Aminotransferase (EC 2.6.1.1), encoded by WP_000462687.1 or ECAD30_RS13480.
- 4-hydroxy-2-oxoglutarate(2-) <-> glyoxylate + Pyruvate in the cytosol. 2-dehydro-3-deoxy-phosphogluconate aldolase (EC 4.1.2.14), encoded by (ECAD30_RS21250 and ECAD30_RS21250) or ECAD30_RS21250.
- gamma-glutamyl-gamma-butyraldehyde + H2O + NADP+ <-> gamma-glutamyl-gamma aminobutyric acid + 2 H+ + NADPH in the cytosol. gamma-glutamyl-gamma aminobutyric acid dehydrogenase (EC 1.2.1.-), encoded by ECAD30_RS09375 or (ECAD30_RS10175 or WP_000799956.1).
- gamma-glutamyl-gamma-butyraldehyde + H2O + NAD+ <-> gamma-glutamyl-gamma aminobutyric acid + 2 H+ + NADH in the cytosol. Gamma-glutamyl-gamma aminobutyric acid dehydrogenase, NAD (EC 1.2.1.-), encoded by ECAD30_RS09375 or (ECAD30_RS10175 or WP_000799956.1).
- 5-Methylthioadenosine + H2O -> 5-Methylthio-D-ribose + Adenine in the cytosol. methylthioadenosine nucleosidase (EC 3.2.2.16), encoded by ECAD30_RS16885 and ECAD30_RS16885.
- NADP+ + L-proline <-> 1-Pyrroline-5-carboxylate + 2 H+ + NADPH in the cytosol. L-ProlineNADP+ 5-oxidoreductase (EC 1.5.1.2), encoded by WP_001295331.1 or ECAD30_RS12690.
- NAD+ + L-proline -> 1-Pyrroline-5-carboxylate + 2 H+ + NADH in the cytosol. L-ProlineNAD+ 5-Oxidoreductase (EC 1.5.1.2, 1.5.99.8), encoded by WP_001295331.1 or ECAD30_RS12690.
- FAD + L-proline -> 1-Pyrroline-5-carboxylate + FADH2 + H+ in the cytosol. Proline Dehydrogenase (EC 1.5.-.-, 1.5.99.8), encoded by ECAD30_RS13065.
- trans-4-hydroxy-L-proline + FAD <-> L-1-Pyrroline-3-hydroxy-5-carboxylate + FADH2 + H+ in the cytosol. Proline dehydrogenase (trans-4-Hydroxy-L-proline) (EC 1.5.99.8), encoded by ECAD30_RS13065.
- Glutathionylspermidine + H2O -> Reduced glutathione + Spermidine in the cytosol. Glutathionylspermidine amidase (EC 3.5.1.78), encoded by ECAD30_RS17305.
- ATP + Reduced glutathione + Spermidine -> ADP + Glutathionylspermidine + H+ + phosphate in the cytosol. Glutathionylspermidine synthetase (EC 6.3.1.8), encoded by ECAD30_RS17305.
- Acetyl-CoA + Spermidine -> N(1)-acetylspermidinium(2+) + CoA + H+ in the cytosol. Spermidine acetyltransferase (EC 2.3.1.57), encoded by WP_001138581.1 or ECAD30_RS22565.
- Acetyl-CoA + Spermidine -> CoA + H+ + N(8)-acetylspermidinium(2+) in the cytosol. Spermidine acetyltransferase (N8) (EC 2.3.1.57, 2.6.1.29), encoded by ECAD30_RS22565 or WP_001138581.1.

Genes: ECAD30_RS12825, WP_001469838.1, ECAD30_RS12465, ECAD30_RS05050, WP_001295507.1, WP_000087280.1, ECAD30_RS14750, WP_000098614.1, ECAD30_RS19270, ECAD30_RS22710, WP_001286600.1, 1169664.3.3857_7.peg, ECAD30_RS16695, ECAD30_RS14740, WP_000105577.1, WP_000912724.1, ECAD30_RS05125, ECAD30_RS05120, ECAD30_RS12070, ECAD30_RS08760, ECAD30_RS16185, ECAD30_RS19275, ECAD30_RS04990, WP_000130189.1, ECAD30_RS11305, ECAD30_RS14735, WP_000978651.1, WP_001300904.1, ECAD30_RS06160, ECAD30_RS19755, WP_000989419.1, ECAD30_RS21770, ECAD30_RS12405, WP_000855388.1, ECAD30_RS04250, WP_000661619.1, ECAD30_RS09490, WP_001176295.1, ECAD30_RS21250, WP_000462687.1, ECAD30_RS13480, ECAD30_RS12185, ECAD30_RS09375, ECAD30_RS10175, WP_000799956.1, 1169664.3.2311.peg, ECAD30_RS17305, WP_000096011.1, ECAD30_RS16885, 1169664.3.3858.peg, WP_001295331.1, ECAD30_RS12690, ECAD30_RS13065, ECAD30_RS04950, WP_001295694.1, ECAD30_RS17695, WP_001301395.1, ECAD30_RS21780, WP_000995014.1, ECAD30_RS21785, WP_000368506.1, ECAD30_RS21775, ECAD30_RS21765, WP_001138581.1, ECAD30_RS22565